Path2Models BMID000000141869: Sulfur metabolism
Organism: Desulfurococcus mucosus (strain ATCC 35584 / DSM 2162 / JCM 9187 / O7/1)
4 reactions and 7 genes.
The model assigns no subsystems; reactions are grouped by the KEGG pathway of their KEGG reaction, so a group may be only a fragment of its pathway. Arrows are two-way because the pipeline did not curate directions.

1. O3-acetyl-L-serine:hydrogen-sulfide 2-amino-2-carboxyethyltransferase, EC 2.5.1.47, 2.5.1.49, 2.5.1.65, 4.2.99.8
   acetate + L-cysteine zwitterion ⇌ O-acetyl-L-serine zwitterion + hydrogen sulfide  (intracellular)
   Genes: DESMU_RS03970 or MetaCyc_GHQE_661_MONOMER or MetaCyc_GHQE_802_MONOMER

2. acetyl-CoA:L-serine O-acetyltransferase, EC 2.3.1.30
   CoA + O-acetyl-L-serine zwitterion ⇌ acetyl-CoA(4-) + L-serine  (intracellular)

3. adenosine 3',5'-bisphosphate,sulfite:oxidized-thioredoxin oxidoreductase (3'-phosphoadenosine-5'-phosphosulfate -forming), EC 1.8.4.8
   H(+) + thioredoxin disulfide + adenosine 3',5'-bisphosphate + HSO(3)(-) ⇌ thioredoxin + 3'-phosphoadenosine-5'-phosphosulfate  (intracellular)
   Genes: DESMU_RS06020 or MetaCyc_GHQE_125_MONOMER or MetaCyc_GHQE_1221_MONOMER

4. ATP:sulfate adenylyltransferase, EC 2.7.7.4
   H(+) + ATP + sulfate ⇌ diphosphate(3-) + adenosine 5'-phosphosulfate  (intracellular)
   Genes: MetaCyc_GHQE_1409_MONOMER

Genes: DESMU_RS03970, MetaCyc_GHQE_661_MONOMER, MetaCyc_GHQE_802_MONOMER, DESMU_RS06020, MetaCyc_GHQE_125_MONOMER, MetaCyc_GHQE_1221_MONOMER, MetaCyc_GHQE_1409_MONOMER